Organism: Rattus norvegicus
Category: Metabolite Pathway / Metabolic

## Summary
A triglyceride (TG, triacylglycerol, TAG, or triacylglyceride) is an ester derived from glycerol and three fatty acids. Triglycerides are the main constituents of body fat in humans and other animals, as well as vegetable fat. They are also present in the blood to enable the bidirectional transference of adipose fat and blood glucose from the liver, and are a major component of human skin oils (Wikipedia). De novo biosynthesis of triglycerides is also known as the phosphatidic acid pathway, and it is mainly associated with the liver and adipose tissue. All membrane-localized enzymes are coloured dark green in the image. First, dihydroxyacetone phosphate (or glycerone phosphate) from glycolysis is used by the cytosolic enzyme glycerol-3-phosphate dehydrogenase [NAD(+)] to synthesize sn-glycerol 3-phosphate. Second, the mitochondrial outer membrane enzyme glycerol-3-phosphate acyltransferase esterifies an acyl-group to the sn-1 position of sn-glycerol 3-phosphate to form 1-acyl-sn-glycerol 3-phosphate (lysophosphatidic acid or LPA). The next three steps are localized to the endoplasmic reticulum membrane. The enzyme 1-acyl-sn-glycerol-3-phosphate acyltransferase converts LPA into phosphatidic acid (1,2-diacyl-sn-glycerol 3-phosphate) by esterifying an acyl-group to the sn-2 position of the glycerol backbone. Next, magnesium-dependent phosphatidate phosphatase catalyzes the conversion of phosphatidic acid into diacylglycerol. Last, the enzyme diacylglycerol O-acyltransferase synthesizes triacylglycerol from diacylglycerol and a fatty acyl-CoA.

## Proteins
Glycerol-3-phosphate dehydrogenase [NAD(+)] (Gpd1l, D3ZAP9); Glycerol-3-phosphate acyltransferase 2, mitochondrial (Gpat2, D3ZI76); 1-acylglycerol-3-phosphate O-acyltransferase 1; Lipin 2; Diacylglycerol O-acyltransferase 1 (Dgat1, Q9ERM3)

## Metabolites
Coenzyme A; DG(20:0/i-14:0/0:0); Dihydroxyacetone phosphate; Eicosanoyl-CoA; Glycerol 3-phosphate; Hydrogen Ion; Isotetradecanoyl-CoA; LPA(20:0/0:0); NAD; NADH; PA(20:0/i-14:0); Phosphate; TG(20:0/i-14:0/i-14:0); Water

## Reactions
1. NADH + Dihydroxyacetone phosphate + Hydrogen Ion => NAD + Glycerol 3-phosphate; catalysed by Glycerol-3-phosphate dehydrogenase [NAD(+)], cytoplasmic (Gpd1l)
2. Eicosanoyl-CoA + Glycerol 3-phosphate => Coenzyme A + LPA(20:0/0:0); catalysed by Glycerol-3-phosphate acyltransferase 2, mitochondrial (Gpat2)
3. Transport: LPA(20:0/0:0) [Mitochondrial Outer Membrane] => LPA(20:0/0:0) [Endoplasmic Reticulum Membrane]
4. LPA(20:0/0:0) + Isotetradecanoyl-CoA => Coenzyme A + PA(20:0/i-14:0); catalysed by 1-acylglycerol-3-phosphate O-acyltransferase 1
5. Water + PA(20:0/i-14:0) => DG(20:0/i-14:0/0:0) + Phosphate; catalysed by Lipin 2
6. DG(20:0/i-14:0/0:0) + Isotetradecanoyl-CoA => Coenzyme A + TG(20:0/i-14:0/i-14:0); catalysed by Diacylglycerol O-acyltransferase (Dgat1)

## Linked pathways
Glycolysis via Dihydroxyacetone phosphate

## References
PMID 15057822, PMID 22673903

Pathway: De Novo Triacylglycerol Biosynthesis TG(20:0/i-14:0/i-14:0) (SMP0105675, PW106716)